Lactobacillus vaccinostercus DSM 20634 (Tjmoutinho/Lactobacillus): Purine metabolism
Organism: Paucilactobacillus vaccinostercus DSM 20634
53 reactions and 45 genes.
The model file names no subsystems; reactions are grouped by the subsystem or pathway that their identifiers have in BiGG, VMH, KEGG or MetaCyc, so a group may be only a fragment of its pathway.

1. ATP phosphohydrolase (protein-secreting) (rxn00062_c), EC 3.6.1.15, 3.6.1.3, 3.6.1.5
   H2O + ATP → ADP + Phosphate + H+  (cytosol)
   Genes: 1423813_._3_._peg_._1260 or 1423813_._3_._peg_._1642

2. inosine:phosphate alpha-D-ribosyltransferase (rxn01358_c), EC 2.4.2.1, 2.4.2.15
   Phosphate + Inosine ⇌ HYXN + Ribose 1-phosphate  (cytosol)
   Genes: 1423813_._3_._peg_._1078

3. IMP:diphosphate phospho-D-ribosyltransferase (rxn00836_c), EC 2.4.2.8
   PRPP + HYXN → PPi + H+ + IMP  (cytosol)
   Genes: 1423813_._3_._peg_._1202

4. IMP:L-aspartate ligase (GDP-forming) (rxn00838_c), EC 6.3.4.4
   GTP + L-Aspartate + IMP → Phosphate + GDP + 2 H+ + Adenylosuccinate  (cytosol)
   Genes: 1423813_._3_._peg_._1958

5. N6-(1,2-dicarboxyethyl)AMP AMP-lyase (fumarate-forming) (rxn00800_c), EC 4.3.2.2
   Adenylosuccinate ⇌ AMP + Fumarate  (cytosol)
   Genes: (1423813_._3_._peg_._1938 or 1423813_._3_._peg_._1957) or (1423813_._3_._peg_._1938 or 1423813_._3_._peg_._1957)

6. 1-(5'-Phosphoribosyl)-5-amino-4-(N-succinocarboxamide)-imidazole AMP-lyase (rxn03136_c), EC 4.3.2.2
   SAICAR ⇌ H+ + Fumarate + AICAR  (cytosol)
   Genes: (1423813_._3_._peg_._1938 or 1423813_._3_._peg_._1957) or (1423813_._3_._peg_._1938 or 1423813_._3_._peg_._1957)

7. 10-Formyltetrahydrofolate:5'-phosphoribosyl-5-amino-4-imidazolecarboxamide formyltransferase (rxn03137_c), EC 2.1.2.3
   10-Formyltetrahydrofolate + AICAR ⇌ Tetrahydrofolate + FAICAR  (cytosol)
   Genes: 1423813_._3_._peg_._1759 and 1423813_._3_._peg_._1759

8. 10-Formyltetrahydrofolate:5'-phosphoribosylglycinamide formyltransferase (rxn03004_c), EC 2.1.2.2
   10-Formyltetrahydrofolate + GAR ⇌ H+ + Tetrahydrofolate + N-Formyl-GAR  (cytosol)
   Genes: 1423813_._3_._peg_._1760 or 1423813_._3_._peg_._1760

9. 5'-Phosphoribosylformylglycinamide:L-glutamine amido-ligase (ADP-forming) (rxn03084_c), EC 6.3.5.3
   H2O + ATP + L-Glutamine + N-Formyl-GAR → ADP + Phosphate + L-Glutamate + H+ + 5'-Phosphoribosylformylglycinamidine  (cytosol)
   Genes: 1423813_._3_._peg_._1763 and 1423813_._3_._peg_._1764 and 1423813_._3_._peg_._1765

10. 2-(Formamido)-N1-(5-phosphoribosyl)acetamidine cyclo-ligase (ADP-forming) (rxn02937_c), EC 6.3.3.1
   ATP + 5'-Phosphoribosylformylglycinamidine ⇌ ADP + Phosphate + H+ + AIR  (cytosol)
   Genes: 1423813_._3_._peg_._1761 or 1423813_._3_._peg_._1761

11. IMP 1,2-hydrolase (decyclizing) (rxn00832_c), EC 2.1.2.3, 3.5.4.10
   H2O + IMP ⇌ FAICAR  (cytosol)
   Genes: 1423813_._3_._peg_._1759 and 1423813_._3_._peg_._1759

12. IMP:NAD+ oxidoreductase (rxn00834_c), EC 1.1.1.205
   H2O + NAD + IMP ⇌ NADH + H+ + XMP  (cytosol)
   Genes: 1423813_._3_._peg_._117

13. Xanthosine-5'-phosphate:L-glutamine amido-ligase (AMP-forming) (rxn00917_c), EC 6.3.5.2
   H2O + ATP + L-Glutamine + XMP → PPi + AMP + L-Glutamate + 3 H+ + GMP  (cytosol)

14. inosine-5'-phosphate:NADP+ oxidoreductase (aminating) (rxn00837_c), EC 1.6.6.8, 1.7.1.7
   NADPH + 2 H+ + GMP → NADP + NH3 + IMP  (cytosol)
   Genes: 1423813_._3_._peg_._1959

15. ATP:GMP phosphotransferase (rxn00239_c), EC 2.7.4.8
   ATP + H+ + GMP ⇌ ADP + GDP  (cytosol)
   Genes: 1423813_._3_._peg_._2251 or 1423813_._3_._peg_._2251

16. Inosine ribohydrolase (rxn01299_c), EC 3.2.2.1, 3.2.2.2, 3.2.2.8
   H2O + Inosine ⇌ D-Ribose + HYXN  (cytosol)
   Genes: 1423813_._3_._peg_._1737 or 1423813_._3_._peg_._72

17. Adenosine ribohydrolase (rxn00927_c), EC 3.2.2.1, 3.2.2.7, 3.2.2.8
   H2O + Adenosine ⇌ D-Ribose + Adenine  (cytosol)
   Genes: 1423813_._3_._peg_._1737 or 1423813_._3_._peg_._72

18. Xanthosine ribohydrolase (rxn01545_c), EC 3.2.2.1, 3.2.2.8
   H2O + Xanthosine ⇌ D-Ribose + XAN  (cytosol)
   Genes: 1423813_._3_._peg_._1737 or 1423813_._3_._peg_._72

19. Guanosine ribohydrolase (rxn01226_c), EC 3.2.2.1, 3.2.2.8
   H2O + Guanosine ⇌ D-Ribose + Guanine  (cytosol)
   Genes: 1423813_._3_._peg_._1737 or 1423813_._3_._peg_._72

20. guanosine:phosphate alpha-D-ribosyltransferase (rxn01548_c), EC 2.4.2.1, 2.4.2.15
   Phosphate + Guanosine ⇌ Guanine + Ribose 1-phosphate  (cytosol)
   Genes: 1423813_._3_._peg_._1078

21. GMP:diphosphate 5-phospho-alpha-D-ribosyltransferase (rxn00915_c), EC 2.4.2.22, 2.4.2.7, 2.4.2.8
   PRPP + Guanine → PPi + H+ + GMP  (cytosol)
   Genes: 1423813_._3_._peg_._1202

22. Deoxyguanosine:orthophosphate ribosyltransferase (rxn01446_c), EC 2.4.2.1, 2.4.2.4
   Phosphate + Deoxyguanosine ⇌ Guanine + deoxyribose-1-phosphate  (cytosol)
   Genes: 1423813_._3_._peg_._1078

23. Guanine aminohydrolase (rxn01225_c), EC 3.5.4.3
   H2O + H+ + Guanine → NH3 + XAN  (cytosol)
   Genes: 1423813_._3_._peg_._27

24. XMP:pyrophosphate phosphoribosyltransferase (rxn01544_c), EC 2.4.2.22, 2.4.2.8
   PRPP + XAN → PPi + H+ + XMP  (cytosol)
   Genes: 1423813_._3_._peg_._1202 or 1423813_._3_._peg_._1517

25. Xanthosine:orthophosphate ribosyltransferase (rxn01649_c), EC 2.4.2.-, 2.4.2.1
   Phosphate + Xanthosine ⇌ XAN + Ribose 1-phosphate  (cytosol)
   Genes: 1423813_._3_._peg_._1078

26. Adenosine:phosphate alpha-D-ribosyltransferase (rxn01138_c), EC 2.4.2.1
   Phosphate + Adenosine ⇌ Adenine + Ribose 1-phosphate  (cytosol)
   Genes: 1423813_._3_._peg_._1078

27. Adenine aminohydrolase (rxn00926_c), EC 3.5.4.2
   H2O + H+ + Adenine → NH3 + HYXN  (cytosol)
   Genes: 1423813_._3_._peg_._1376

28. Deoxyinosine:orthophosphate ribosyltransferase (rxn01985_c), EC 2.4.2.1, 2.4.2.4
   Phosphate + Deoxyinosine ⇌ HYXN + deoxyribose-1-phosphate  (cytosol)
   Genes: 1423813_._3_._peg_._1078

29. Deoxyadenosine:orthophosphate ribosyltransferase (rxn01859_c), EC 2.4.2.1
   Phosphate + Deoxyadenosine ⇌ Adenine + deoxyribose-1-phosphate  (cytosol)
   Genes: 1423813_._3_._peg_._1078

30. AMP:diphosphate phospho-D-ribosyltransferase (rxn00139_c), EC 2.4.2.7, 2.4.2.8
   PRPP + Adenine → PPi + AMP + H+  (cytosol)
   Genes: 1423813_._3_._peg_._2510

31. urate-3-ribonucleoside:phosphate D-ribosyltransferase (rxn06205_c), EC 2.4.2.16
   Phosphate + Urate-3-ribonucleoside ⇌ Urate + Ribose 1-phosphate  (cytosol)
   Genes: 1423813_._3_._peg_._1076

32. guanosine-3',5'-bis(diphosphate) 3'-diphosphohydrolase (rxn00242_c), EC 3.1.7.2
   H2O + Guanosine 3',5'-bis(diphosphate) → PPi + GDP  (cytosol)
   Genes: 1423813_._3_._peg_._2088

33. ATP:AMP phosphotransferase (rxn00097_c), EC 2.7.4.3
   ATP + AMP + H+ ⇌ 2 ADP  (cytosol)
   Genes: 1423813_._3_._peg_._1547

34. 2'-Deoxyguanosine 5'-triphosphate:oxydized-thioredoxin 2'-oxidoreductase (rxn05234_c), EC 1.17.4.2
   GTP + trdrd → H2O + dGTP + trdox  (cytosol)
   Genes: 1423813_._3_._peg_._986

35. ATP:dGDP phosphotransferase (rxn01353_c), EC 2.7.4.6
   ATP + dGDP ⇌ ADP + dGTP  (cytosol)
   Genes: 1423813_._3_._peg_._1709

36. ATP:deoxyguanosine 5'-phosphotransferase (rxn01444_c), EC 2.7.1.113
   ATP + Deoxyguanosine ⇌ ADP + H+ + dGMP  (cytosol)
   Genes: ((1423813_._3_._peg_._1589 or 1423813_._3_._peg_._943) and (1423813_._3_._peg_._1589 or 1423813_._3_._peg_._943)) or (1423813_._3_._peg_._1589 or 1423813_._3_._peg_._943)

37. ATP:(d)GMP phosphotransferase (rxn01509_c), EC 2.7.4.12, 2.7.4.8
   ATP + H+ + dGMP ⇌ ADP + dGDP  (cytosol)
   Genes: 1423813_._3_._peg_._2251 or 1423813_._3_._peg_._2251

38. 5-phosphoribosylamine:diphosphate phospho-alpha-D-ribosyltransferase (glutamate-amidating) (rxn00790_c), EC 2.4.2.14
   H2O + L-Glutamine + PRPP → PPi + L-Glutamate + H+ + 5-Phosphoribosylamine  (cytosol)
   Genes: 1423813_._3_._peg_._1762 or 1423813_._3_._peg_._1116

39. 5-Phospho-D-ribosylamine:glycine ligase (ADP-forming) (rxn02895_c), EC 6.3.4.13
   ATP + Glycine + 5-Phosphoribosylamine → ADP + Phosphate + H+ + GAR  (cytosol)
   Genes: 1423813_._3_._peg_._1758

40. ATP:GDP phosphotransferase (rxn00237_c), EC 2.7.4.6
   ATP + GDP ⇌ ADP + GTP  (cytosol)
   Genes: 1423813_._3_._peg_._1709

41. 1-(5-Phosphoribosyl)-5-amino-4-carboxyimidazole:L-aspartate ligase (ADP-forming) (rxn03147_c), EC 6.3.2.6
   ATP + L-Aspartate + 5'-Phosphoribosyl-4-carboxy-5-aminoimidazole → ADP + Phosphate + H+ + SAICAR  (cytosol)
   Genes: 1423813_._3_._peg_._1766 or 1423813_._3_._peg_._1761

42. ATP:IDP phosphotransferase (rxn00515_c), EC 2.7.4.6
   ATP + IDP ⇌ ADP + ITP  (cytosol)
   Genes: 1423813_._3_._peg_._1709

43. ADPribose ribophosphohydrolase (rxn00775_c), EC 3.6.1.-, 3.6.1.13, 3.6.1.21
   H2O + ADPribose → AMP + 2 H+ + ribose-5-phosphate  (cytosol)
   Genes: 1423813_._3_._peg_._2454

44. ATP:deoxyadenosine 5'-phosphotransferase (rxn01508_c), EC 2.7.1.76
   ATP + Deoxyadenosine ⇌ ADP + H+ + dAMP  (cytosol)
   Genes: (1423813_._3_._peg_._1589 or 1423813_._3_._peg_._943) and (1423813_._3_._peg_._1589 or 1423813_._3_._peg_._943)

45. ATP:dAMP phosphotransferase (rxn01127_c), EC 2.7.4.11, 2.7.4.3
   ATP + H+ + dAMP ⇌ ADP + dADP  (cytosol)
   Genes: 1423813_._3_._peg_._1547

46. ATP:dADP phosphotransferase (rxn00839_c), EC 2.7.4.6
   ATP + dADP ⇌ ADP + dATP  (cytosol)
   Genes: 1423813_._3_._peg_._1709

47. 2'-Deoxyadenosine 5'-diphosphate:oxidized-thioredoxin 2'-oxidoreductase (rxn05231_c), EC 1.17.4.1
   ADP + trdrd → H2O + dADP + trdox  (cytosol)
   Genes: (1423813_._3_._peg_._1048 or 1423813_._3_._peg_._2367) and (1423813_._3_._peg_._2368 or 1423813_._3_._peg_._535) and (1423813_._3_._peg_._2370 or 1423813_._3_._peg_._534)

48. ATP:GTP 3'-diphosphotransferase (rxn00303_c), EC 2.7.6.5
   ATP + GTP ⇌ AMP + 2 H+ + Guanosine 5'-triphosphate,3'-diphosphate  (cytosol)
   Genes: 1423813_._3_._peg_._2088 or (1423813_._3_._peg_._2425 or 1423813_._3_._peg_._33 or 1423813_._3_._peg_._972)

49. ATP:adenosine 5'-phosphotransferase (rxn00134_c), EC 2.7.1.20, 2.7.1.74
   ATP + Adenosine ⇌ ADP + AMP + H+  (cytosol)
   Genes: 1423813_._3_._peg_._883

50. 2'-Deoxyguanosine 5'-diphosphate:oxidized-thioredoxin 2'-oxidoreductase (rxn05233_c), EC 1.17.4.1
   GDP + trdrd → H2O + dGDP + trdox  (cytosol)
   Genes: (1423813_._3_._peg_._1048 or 1423813_._3_._peg_._2367) and (1423813_._3_._peg_._2368 or 1423813_._3_._peg_._535) and (1423813_._3_._peg_._2370 or 1423813_._3_._peg_._534)

51. 5-Hydroxyisourate amidohydrolase (rxn04453_c), EC 3.5.2.17
   H2O + 5-Hydroxyisourate → H+ + 5-Hydroxy-2-oxo-4-ureido-2,5-dihydro-1H-imidazole-5-carboxylate  (cytosol)
   Genes: 1423813_._3_._peg_._1987

52. rxn04457 (rxn04457_c)
   5-Hydroxy-2-oxo-4-ureido-2,5-dihydro-1H-imidazole-5-carboxylate → CO2 + (R)-Allantoin  (cytosol)

53. 2'-Deoxyadenosine 5'-triphosphate:oxydized-thioredoxin 2'-oxidoreductase (rxn05232_c), EC 1.17.4.2
   ATP + trdrd → H2O + dATP + trdox  (cytosol)
   Genes: 1423813_._3_._peg_._986